One subsystem of Generated by homology with MetaCyc database (JunGeng/Microbiota-D3), a genome-scale metabolic model of Acidaminococcus fermentans DSM 20731: 3 reactions and 3 genes.

1. undecaprenyl-phosphate N-acetylglucosaminyl 1-phosphate transferase;UDP-N-acetylglucosaminemdashundecaprenyl-phosphate N-acetylglucosaminephosphotransferase, EC 2.7.8.33
   di-trans,octa-cis-undecaprenyl phosphate + UDP-N-acetyl-alpha-D-glucosamine → N-acetyl-alpha-D-glucosaminyldiphospho-ditrans,octacis-undecaprenol + UMP  (system)
   Genes: ACFER_RS08760
   Rhea 28091; KEGG R08856

2. N-acetylglucosaminyldiphosphoundecaprenol N-acetyl-beta-D-mannosaminyltransferase;UDP-N-acetylmannosamine transferase, EC 2.4.1.187
   N-acetyl-alpha-D-glucosaminyldiphospho-ditrans,octacis-undecaprenol + UDP-N-acetyl-alpha-D-mannosamine → ManNAc-GlcNAc-PP-undecaprenol + H+ + UDP  (system)
   Genes: ACFER_RS04040
   Rhea 16054; KEGG R05566

3. UDP-N-acetylglucosamine 2-epimerase;UDP-N-acetyl glucosamine 2-epimerase, EC 5.1.3.14
   UDP-N-acetyl-alpha-D-glucosamine ⇌ UDP-N-acetyl-alpha-D-mannosamine  (system)
   Genes: wecB
   Rhea 17216; KEGG R00420

Genes: ACFER_RS08760, wecB, ACFER_RS04040

Subsystem: poly(ribitol phosphate) wall teichoic acid biosynthesis I (B. subtilis)